One subsystem of AGORA2 Shigella flexneri 5 str 8401, a genome-scale metabolic model of Shigella flexneri 5 str 8401, version 2.01: 24 reactions and 17 genes.

1. oxidoreductase, EC 1.14.13.-
   2-Octaprenyl-3-methyl-6-methoxy-1,4-benzoquinone + NADPH + O2 -> H2O + NADP+ + 2-Octaprenyl-3-methyl-5-hydroxy-6-methoxy-1,4-benzoquinone  (cytosol)
   Genes: 373384.11.753_16.peg
   MetaNetX MNXR60025

2. 3-demethylubiquinone-9 3-o-methyltransferase, EC 2.1.1.64
   S-Adenosyl-L-methionine + 2-Octaprenyl-3-methyl-5-hydroxy-6-methoxy-1,4-benzoquinone <-> S-Adenosyl-L-homocysteine + Ubiquinone-8  (cytosol)
   Genes: 373384.11.2662_11.peg or 373384.11.2662_11.peg
   MetaNetX MNXR85363

3. S-adenosylmethione:2-demthylmenaquinone methyltransferase (menaquinone 8)
   2-Demethylmenaquinone 8 + S-Adenosyl-L-methionine <-> S-Adenosyl-L-homocysteine + H+ + Menaquinone 8  (cytosol)
   Genes: 373384.11.4182.peg
   MetaNetX MNXR68360

4. S-adenosylmethione:2-demthylmenaquinole methyltransferase (menaquinone 8), EC 2.1.1.163
   2-Demethylmenaquinol 8 + S-Adenosyl-L-methionine -> S-Adenosyl-L-homocysteine + H+ + Menaquinol 8  (cytosol)
   MetaNetX MNXR710

5. Chorismate pyruvate lyase, EC 4.1.3.40
   chorismate -> 4-hydroxybenzoate + Pyruvate  (cytosol)
   Genes: 373384.11.4740_1.peg
   MetaNetX MNXR1161

6. Hydroxybenzoate octaprenyltransferase, EC 2.5.1.39
   4-hydroxybenzoate + all-trans-Octaprenyl diphosphate -> 3-Octaprenyl-4-hydroxybenzoate + Diphosphate  (cytosol)
   Genes: 373384.11.4739_4.peg
   MetaNetX MNXR55621

7. Octaprenyl-hydroxybenzoate decarboxylase, EC 4.1.1.-
   3-Octaprenyl-4-hydroxybenzoate + H+ -> 2-Octaprenylphenol + CO2  (cytosol)
   Genes: 373384.11.4174_6.peg
   MetaNetX MNXR3978

8. R04987, EC 1.14.13.-
   2-Octaprenylphenol + H+ + NADPH + O2 -> 2-Octaprenyl-6-hydroxyphenol + H2O + NADP+  (cytosol)
   Genes: 373384.11.3381.peg
   MetaNetX MNXR15867

9. 2-octaprenyl-6-hydroxyphenol methylase, EC 2.1.1.222, 2.1.1.64
   2-Octaprenyl-6-hydroxyphenol + S-Adenosyl-L-methionine -> 2-Octaprenyl-6-methoxyphenol + S-Adenosyl-L-homocysteine + H+  (cytosol)
   Genes: 373384.11.2662_11.peg or 373384.11.2662_11.peg
   MetaNetX MNXR3953

10. 2-octaprenyl-6-methoxyphenol hydroxylase, EC 1.14.13.-
   2-Octaprenyl-6-methoxyphenol + O2 -> 2-Octaprenyl-6-methoxy-1,4-benzoquinone + H2O  (cytosol)
   Genes: 373384.11.3382.peg
   MetaNetX MNXR80794

11. 2-octaprenyl-6-methoxyphenol hydroxylase (anaerobic), EC 1.14.13.-
   2-Octaprenyl-6-methoxyphenol + 2 ATP + 3 H2O + NAD+ -> 2-Octaprenyl-6-methoxy-1,4-benzoquinol + 2 ADP + 3 H+ + NADH + 2 phosphate  (cytosol)

12. 2-Octaprenyl-6-methoxy-benzoquinol methylase, EC 2.1.1.201
   2-Octaprenyl-6-methoxy-1,4-benzoquinol + S-Adenosyl-L-methionine -> 2-Octaprenyl-3-methyl-6-methoxy- 1,4-benzoquinol + S-Adenosyl-L-homocysteine + H+  (cytosol)
   MetaNetX MNXR69584

13. 2-Octaprenyl-3-methyl-6-methoxy-1,4-benzoquinol hydroxylase (anaerobic), EC 1.14.13.-
   2-Octaprenyl-3-methyl-6-methoxy- 1,4-benzoquinol + 2 ATP + 3 H2O + NAD+ -> 2-Octaprenyl-3-methyl-5-hydroxy-6-methoxy-1,4-benzoquinol + 2 ADP + 3 H+ + NADH + 2 phosphate  (cytosol)
   MetaNetX MNXR69587

14. 3-Dimethylubiquinonol 3-methyltransferase, EC 2.1.1.64
   2-Octaprenyl-3-methyl-5-hydroxy-6-methoxy-1,4-benzoquinol + S-Adenosyl-L-methionine -> S-Adenosyl-L-homocysteine + H+ + Ubiquinol-8  (cytosol)
   MetaNetX MNXR1632

15. 2-Octaprenylphenol hydroxylase (anaerobic)
   2-Octaprenylphenol + 2 ATP + 3 H2O + NAD+ -> 2-Octaprenyl-6-hydroxyphenol + 2 ADP + 3 H+ + NADH + 2 phosphate  (cytosol)
   MetaNetX MNXR3981

16. isochorismate synthase, EC 5.4.99.6
   chorismate <-> Isochorismate  (cytosol)
   Genes: 373384.11.2700.peg
   MetaNetX MNXR3070

17. 2-succinyl-5-enolpyruvyl-6-hydroxy-3-cyclohexene-1-carboxylic-acid synthase, EC 2.2.1.9
   2-Oxoglutarate + H+ + Isochorismate -> 2-Succinyl-5-enolpyruvyl-6-hydroxy-3-cyclohexene-1-carboxylate + CO2  (cytosol)
   Genes: 373384.11.2699.peg
   MetaNetX MNXR57284

18. 2-succinyl-6-hydroxy-2,4-cyclohexadiene-1-carboxylate synthase, EC 4.2.99.20
   2-Succinyl-5-enolpyruvyl-6-hydroxy-3-cyclohexene-1-carboxylate -> 2-Succinyl-6-hydroxy-2,4-cyclohexadiene-1-carboxylate + Pyruvate  (cytosol)
   Genes: 373384.11.2698.peg
   MetaNetX MNXR57288

19. O-succinylbenzoate-CoA synthase, EC 4.2.1.-
   2-Succinyl-6-hydroxy-2,4-cyclohexadiene-1-carboxylate -> H2O + o-Succinylbenzoate  (cytosol)
   Genes: 373384.11.2696.peg
   MetaNetX MNXR4945

20. o-succinylbenzoate-CoA ligase, EC 6.2.1.26
   ATP + CoA + o-Succinylbenzoate -> AMP + Diphosphate + O-Succinylbenzoyl-CoA  (cytosol)
   Genes: 373384.11.2695.peg
   MetaNetX MNXR4944

21. 1,4-dihydroxy-2-naphthoyl-CoA synthase
   H+ + O-Succinylbenzoyl-CoA -> 1,4-Dihydroxy-2-naphthoyl-CoA + H2O  (cytosol)
   Genes: SFV_RS13035

22. 1,4-dihydroxy-2-naphthoyl-CoA hydrolase
   1,4-Dihydroxy-2-naphthoyl-CoA + H2O -> CoA + 1,4-Dihydroxy-2-naphthoate + H+  (cytosol)
   Genes: 373384.11.1972.peg

23. 1,4-dihydroxy-2-naphthoate octaprenyltransferase
   1,4-Dihydroxy-2-naphthoate + all-trans-Octaprenyl diphosphate -> 2-Demethylmenaquinone 8 + CO2 + H+ + Diphosphate  (cytosol)
   Genes: 373384.11.4546.peg

24. naphthoate synthase, EC 4.1.3.36
   O-Succinylbenzoyl-CoA -> CoA + 1,4-Dihydroxy-2-naphthoate  (cytosol)
   Genes: 373384.11.2697.peg
   MetaNetX MNXR3857

Genes: 373384.11.753_16.peg, 373384.11.3382.peg, 373384.11.4182.peg, 373384.11.4740_1.peg, 373384.11.4546.peg, SFV_RS13035, 373384.11.2662_11.peg, 373384.11.4739_4.peg, 373384.11.2700.peg, 373384.11.1972.peg, 373384.11.3381.peg, 373384.11.2697.peg, 373384.11.4174_6.peg, 373384.11.2699.peg, 373384.11.2698.peg, 373384.11.2695.peg, 373384.11.2696.peg

Subsystem: Ubiquinone and other terpenoid-quinone biosynthesis